O-glycan degradation in Clostridioides difficile M120
Subsystem of AGORA2 Clostridioides difficile M120, a genome-scale metabolic model of Clostridioides difficile M120, version 2.01. It holds 5 reactions and 5 genes.

1. GD1b synthase
   CMP-N-acetyl-beta-neuraminate(2-) + ganglioside GM1 ⇌ CMP + GD1b + H+  (cytosol)
   Genes: CDIFFM120_RS06620

2. GD2 synthase
   N-Acetyl-D-galactosaminyl-1,4-beta-N-acetylneuraminyl-2,3-alpha-D- galactosyl-1,4-beta-D-glucosylceramide + CMP-N-acetyl-beta-neuraminate(2-) ⇌ CMP + GD2 + H+  (cytosol)
   Genes: CDIFFM120_RS06620

3. GQ1 synthase
   CMP-N-acetyl-beta-neuraminate(2-) + GT1a ⇌ CMP + GQ1 + H+  (cytosol)
   Genes: CDIFFM120_RS06620

4. GT1b synthase
   CMP-N-acetyl-beta-neuraminate(2-) + N-acetylneuraminosyl-D-galactosyl-N-acetyl-D-galactosaminyl-(N-acetylneuraminosyl)-D-galactosyl-D-glucosylceramide dianion ⇌ CMP + GT1b + H+  (cytosol)
   Genes: CDIFFM120_RS06620

5. Sialidase, Cytosol (Neu2)
   GT1b + H2O → N-acetylneuraminate + GD1b  (cytosol)
   Genes: WP_003421237.1 or CDIFFM120_RS05055 or CDIFFM120_RS02375 or CDIFFM120_RS16495
   MetaNetX MNXR85310